# Protein export - Xenorhabdus bovienii SS-2004
KEGG pathway xbo03060
Organism: Xenorhabdus bovienii SS-2004 (Prokaryotes > Bacteria > Enterobacteria > Xenorhabdus)
Projected from a reference pathway through KEGG orthologs, so not all of it need apply to this organism.
Class: Genetic Information Processing > Folding, sorting and degradation

The protein export is the active transport of proteins from the cytoplasm to the exterior of the cell, or to the periplasmic compartment in Gram-negative bacteria. The sec dependent pathway is the general protein export system that transports newly synthesized proteins into or across the cell membrane. The translocation channel is formed from a conserved trimeric membrane protein complex, called the Sec61/SecY complex. The twin-arginine translocation (Tat) pathway is another protein transport system that transports folded proteins in bacteria, archaea, and chloroplasts. Many Tat systems comprise three functionally different membrane proteins, TatA, TatB, and TatC, but TatA and TatE seem to have overlapping functions, with TatA having by far the more important role.

Genes
* secY (XBJ1_4221): preprotein translocase, membrane component, transport across inner membrane (General Secretory Pathway) [K03076]
* secE (XBJ1_4060): preprotein translocase, membrane component, transport across inner membrane (General Secretory Pathway) [K03073]
* secG (XBJ1_0365): preprotein translocase, membrane component, transport across inner membrane (General Secretory Pathway) [K03075]
* secD (XBJ1_1677): preprotein translocase, auxillary membrane component (General Secretory Pathway) [K03072]
* secF (XBJ1_1676): preprotein translocase, auxillary membrane component (General Secretory Pathway) [K03074]
* yajC (XBJ1_1678): preprotein translocase, auxillary membrane component (General Secretory Pathway) [K03210]
* yidC (XBJ1_4410): preprotein translocase, cooperates with SecYEG and SecDFyajC translocon, membrane component [K03217]
* secA (XBJ1_3467): preprotein translocase, ATPase secretion component (General Secretory Pathway) [K03070; EC 7.4.2.8]
* secB (XBJ1_4332): molecular chaperone in protein export, enhances activity of SecA (General Secretory Pathway) [K03071]
* secM (XBJ1_3468): secretion monitor, regulator of secA translation (General Secretory Pathway) [K13301]
* ffh (XBJ1_3270): 4.5S-RNP protein, GTP-binding export factor, part of signal recognition particle with 4.5 RNA [K03106; EC 3.6.5.4]
* ftsY (XBJ1_0553): cell division protein: membrane binding (N-terminal); GTPase domain (C-terminal) [K03110]
* tatA (XBJ1_0509): twin-arginine translocase subunit, sec-independent protein export [K03116]
* tatB (XBJ1_0510): Involved in membrane translocation of periplasmic proteins that preserves folded structures and bound ligands [K03117]
* tatC (XBJ1_0511): twin-arginine translocase subunit, sec-independent protein export [K03118]
* lepB (XBJ1_3149): leader peptidase (signal peptidase I), serine protease [K03100; EC 3.4.21.89]
* lspA (XBJ1_1725): prolipoprotein signal peptidase (SPase II) [K03101; EC 3.4.23.36]
